shikimate degradation I in Enterobacter hormaechei
Subsystem of Enterobacter-Hormaechei (paromita98/RECONSTRUCTION-OF-GENOME-SCALE-METABOLIC-MODEL), a genome-scale metabolic model of Enterobacter hormaechei. It holds 3 reactions and 2 genes.

reaction | equation | compartment | EC | gene rule | PMID
Quinate:pyrroloquinoline-quinone 3-oxidoreductase | Pyrroloquinoline-quinone + Quinate => 5-Dehydroquinate + PQQH2 | cytosol | 1.1.5.8 | NZ_CP035385_1_2135399_2137690 or NZ_CP035385_1_769518_767149 | -
Shikimate:pyrroloquinoline-quinone 3-oxidoreductase | Pyrroloquinoline-quinone + Shikimate => PQQH2 + 3-Dehydroshikimate | cytosol | 1.1.5.8 | NZ_CP035385_1_2135399_2137690 or NZ_CP035385_1_769518_767149 | -
quinate:quinone 3-oxidoreductase | Quinate + C15602 => 5-Dehydroquinate + Reduced quinone | cytosol | 1.1.5.8 | NZ_CP035385_1_2135399_2137690 or NZ_CP035385_1_769518_767149 | -